Pathway: Microbial metabolism in diverse environments - Sphingobacterium sp. CZ-2 (part 2 of 2)
KEGG pathway sphz01120
Organism: Sphingobacterium sp. CZ-2 (Prokaryotes > Bacteria > Bacteroidota > Sphingobacterium)
Projected from a reference pathway through KEGG orthologs, so not all of it need apply to this organism.

## Further reactions
  Acetaldehyde <=> Acetate. Acetaldehyde + NAD+ + H2O <=> Acetate + NADH + H+ (R00710, EC 1.2.1.3). Catalysed by aldehyde dehydrogenase (NAD+): E3D81_00835.
  Acetaldehyde <=> Acetate. Acetaldehyde + NADP+ + H2O <=> Acetate + NADPH + H+ (R00711, EC 1.2.1.-). Catalysed by aldehyde dehydrogenase: E3D81_01845.
  Succinate <=> Succinyl-CoA. Succinyl-CoA + Acetate <=> Acetyl-CoA + Succinate (R10343, EC 2.8.3.18). Catalysed by succinyl-CoA:acetate CoA-transferase: E3D81_07975.
  Pyruvate <=> Phosphoenolpyruvate. ATP + Pyruvate <=> ADP + Phosphoenolpyruvate (R00200, EC 2.7.1.40). Catalysed by pyruvate kinase: pyk (E3D81_02810).
  Pyruvate <=> Acetyl-CoA. Pyruvate + CoA + NAD+ <=> Acetyl-CoA + CO2 + NADH + H+ (R00209, EC 1.2.1.104). Catalysed by pyruvate dehydrogenase E1 component subunit alpha: pdhA (E3D81_02780); pyruvate dehydrogenase E1 component subunit beta: E3D81_00190; dihydrolipoyl dehydrogenase: lpdA (E3D81_02870), lpdA (E3D81_02885); pyruvate dehydrogenase E2 component (dihydrolipoyllysine-residue acetyltransferase): E3D81_02775.
  Succinate semialdehyde <=> Succinate. Succinate semialdehyde + NAD+ + H2O <=> Succinate + NADH + H+ (R00713, EC 1.2.1.16). Catalysed by succinate-semialdehyde dehydrogenase / glutarate-semialdehyde dehydrogenase: E3D81_09775.
  Succinate semialdehyde <=> Succinate. Succinate semialdehyde + NADP+ + H2O <=> Succinate + NADPH + H+ (R00714, EC 1.2.1.16, 1.2.1.79). Catalysed by succinate-semialdehyde dehydrogenase / glutarate-semialdehyde dehydrogenase: E3D81_09775.
  L-Glutamate <=> L-Glutamine. 2 L-Glutamate + NADP+ <=> L-Glutamine + 2-Oxoglutarate + NADPH + H+ (R00114, EC 1.4.1.13). Catalysed by glutamate synthase (NADPH) large chain: gltB; glutamate synthase (NADPH) small chain: E3D81_03060.
  L-Glutamate <=> 2-Oxoglutarate. L-Glutamate + NAD+ + H2O <=> 2-Oxoglutarate + Ammonia + NADH + H+ (R00243, EC 1.4.1.3). Catalysed by glutamate dehydrogenase (NAD(P)+): E3D81_17040.
  2-Oxoglutarate <=> Succinyl-CoA. 2-Oxoglutarate + CoA + NAD+ <=> Succinyl-CoA + CO2 + NADH + H+ (R08549, EC 1.2.1.105). Catalysed by 2-oxoglutarate dehydrogenase E1 component: E3D81_07005; dihydrolipoyl dehydrogenase: lpdA; 2-oxoglutarate dehydrogenase E2 component (dihydrolipoamide succinyltransferase): odhB (E3D81_07010), E3D81_07850.
  L-Glutamate <=> L-Glutamyl-tRNA(Glu). tRNA(Glu) + L-Glutamate + ATP <=> L-Glutamyl-tRNA(Glu) + Diphosphate + AMP (R05578, EC 6.1.1.17). Catalysed by glutamyl-tRNA synthetase: E3D81_01465.
  L-Glutamyl-tRNA(Glu) <=> (S)-4-Amino-5-oxopentanoate. L-Glutamyl-tRNA(Glu) + NADPH + H+ <=> (S)-4-Amino-5-oxopentanoate + tRNA(Glu) + NADP+ (R04109, EC 1.2.1.70). Catalysed by glutamyl-tRNA reductase: hemA (E3D81_02970).
  (S)-4-Amino-5-oxopentanoate <=> 5-Aminolevulinate. 5-Aminolevulinate <=> (S)-4-Amino-5-oxopentanoate (R02272, EC 5.4.3.8). Catalysed by glutamate-1-semialdehyde 2,1-aminomutase: hemL (E3D81_02395).
  5-Aminolevulinate <=> Porphobilinogen. 2 5-Aminolevulinate <=> Porphobilinogen + 2 H2O (R00036, EC 4.2.1.24). Catalysed by porphobilinogen synthase: hemB (E3D81_02980).
  Porphobilinogen <=> Hydroxymethylbilane. 4 Porphobilinogen + H2O <=> Hydroxymethylbilane + 4 Ammonia (R00084, EC 2.5.1.61). Catalysed by hydroxymethylbilane synthase: hemC (E3D81_02975).
  Hydroxymethylbilane <=> Uroporphyrinogen III. Hydroxymethylbilane <=> Uroporphyrinogen III + H2O (R03165, EC 4.2.1.75). Catalysed by uroporphyrinogen-III synthase: E3D81_14835.
  Uroporphyrinogen III <=> Precorrin 2. 2 S-Adenosyl-L-methionine + Uroporphyrinogen III <=> 2 S-Adenosyl-L-homocysteine + Precorrin 2 (R03194, EC 2.1.1.107). Catalysed by uroporphyrin-III C-methyltransferase: cobA (E3D81_03670).
  3-Phospho-D-glycerate <=> 3-Phosphonooxypyruvate. 3-Phospho-D-glycerate + NAD+ <=> 3-Phosphonooxypyruvate + NADH + H+ (R01513, EC 1.1.1.95). Catalysed by D-3-phosphoglycerate dehydrogenase / 2-oxoglutarate reductase: E3D81_03455, E3D81_08560, E3D81_10975, E3D81_14990.
  Glycerone phosphate <=> Methylglyoxal. Glycerone phosphate <=> Methylglyoxal + Orthophosphate (R01016, EC 4.2.3.3). Catalysed by methylglyoxal synthase: E3D81_04180.
  D-Ribose 5-phosphate <=> 5-Phospho-alpha-D-ribose 1-diphosphate. ATP + D-Ribose 5-phosphate <=> AMP + 5-Phospho-alpha-D-ribose 1-diphosphate (R01049, EC 2.7.6.1). Catalysed by ribose-phosphate pyrophosphokinase: E3D81_02010.
  L-Serine <=> O-Acetyl-L-serine. L-Serine + Acetyl-CoA <=> O-Acetyl-L-serine + CoA (R00586, EC 2.3.1.30). Catalysed by serine O-acetyltransferase: E3D81_03200, E3D81_07935.
  Hydrogen sulfide + O-Acetyl-L-serine <=> Acetate + L-Cysteine. O-Acetyl-L-serine + Hydrogen sulfide <=> L-Cysteine + Acetate (R00897, EC 2.5.1.47). Catalysed by cysteine synthase: E3D81_11760.
  L-Serine <=> 5,10-Methylenetetrahydromethanopterin. L-Serine + 5,6,7,8-Tetrahydromethanopterin <=> 5,10-Methylenetetrahydromethanopterin + Glycine + H2O (R09099, EC 2.1.2.1). Catalysed by glycine hydroxymethyltransferase: E3D81_08980.
  2-Phospho-D-glycerate <=> 3-Phospho-D-glycerate (R01518, EC 5.4.2.12). Catalysed by 2,3-bisphosphoglycerate-independent phosphoglycerate mutase: E3D81_12970.
  alpha-D-Glucose 6-phosphate <=> beta-D-Fructose 6-phosphate (R02740, EC 5.3.1.9). Catalysed by glucose-6-phosphate isomerase: E3D81_16200.
  Homogentisate <=> 4-Maleylacetoacetate. Homogentisate + Oxygen <=> 4-Maleylacetoacetate (R02519, EC 1.13.11.5). Catalysed by homogentisate 1,2-dioxygenase: E3D81_12300.
  4-Hydroxybenzoate <=> Phenol. 4-Hydroxybenzoate <=> Phenol + CO2 (R01238, EC 4.1.1.61). Catalysed by flavin prenyltransferase: E3D81_12835.
  2-Dehydro-3-deoxy-D-gluconate <=> (4S)-4,6-Dihydroxy-2,5-dioxohexanoate. 2-Dehydro-3-deoxy-D-gluconate + NAD+ <=> (4S)-4,6-Dihydroxy-2,5-dioxohexanoate + NADH + H+ (R01542, EC 1.1.1.127). Catalysed by 2-dehydro-3-deoxy-D-gluconate 5-dehydrogenase: E3D81_00625.
  L-Aspartate 4-semialdehyde <=> (2S,4S)-4-Hydroxy-2,3,4,5-tetrahydrodipicolinate. L-Aspartate 4-semialdehyde + Pyruvate <=> (2S,4S)-4-Hydroxy-2,3,4,5-tetrahydrodipicolinate + H2O (R10147, EC 4.3.3.7). Catalysed by 4-hydroxy-tetrahydrodipicolinate synthase: E3D81_06275.
  3-Hydroxypimeloyl-CoA <=> 3-Oxopimeloyl-CoA. 3-Hydroxypimeloyl-CoA + NAD+ <=> 3-Oxopimeloyl-CoA + NADH + H+ (R05305, EC 1.1.1.35). Catalysed by 3-hydroxyacyl-CoA dehydrogenase / enoyl-CoA hydratase / 3-hydroxybutyryl-CoA epimerase: E3D81_13870; 3-hydroxyacyl-CoA dehydrogenase: E3D81_14685.
  3-Oxopimeloyl-CoA <=> Glutaryl-CoA. 3-Oxopimeloyl-CoA + CoA <=> Glutaryl-CoA + Acetyl-CoA (R05586, EC 2.3.1.16). Catalysed by acetyl-CoA acyltransferase: E3D81_14695.
  Ammonia <=> L-Glutamine. ATP + L-Glutamate + Ammonia <=> ADP + Orthophosphate + L-Glutamine (R00253, EC 6.3.1.2). Catalysed by glutamine synthetase: E3D81_03080.
  3'-Phosphoadenylyl sulfate <=> Adenylyl sulfate. 3'-Phosphoadenylyl sulfate + H2O <=> Adenylyl sulfate + Orthophosphate (R00508, EC 3.1.3.7). Catalysed by bifunctional oligoribonuclease and PAP phosphatase NrnA: E3D81_01895.
  O-Succinyl-L-homoserine + Hydrogen sulfide <=> L-Homocysteine + Succinate (R01288, EC 2.5.1.-). Catalysed by O-succinylhomoserine sulfhydrylase: E3D81_02335.
  Thiosulfate <=> Sulfite. Thiosulfate + Cyanide ion <=> Sulfite + Thiocyanate (R01931, EC 2.8.1.1). Catalysed by thiosulfate/3-mercaptopyruvate sulfurtransferase: E3D81_07610.
  UDP-glucose <=> UDP-glucuronate. UDP-glucose + H2O + 2 NAD+ <=> UDP-glucuronate + 2 NADH + 2 H+ (R00286, EC 1.1.1.22). Catalysed by UDPglucose 6-dehydrogenase: E3D81_16055.
  Ethanol <=> Acetaldehyde. Ethanol + NADP+ <=> Acetaldehyde + NADPH + H+ (R00746, EC 1.1.1.2). Catalysed by alcohol dehydrogenase (NADP+): E3D81_13950.
  D-Fructose 1-phosphate <=> Glycerone phosphate. D-Fructose 1-phosphate <=> Glycerone phosphate + D-Glyceraldehyde (R02568, EC 4.1.2.13). Catalysed by fructose-bisphosphate aldolase, class II: fbaA.
  D-Glucose 1-phosphate <=> alpha-D-Glucose. D-Glucose 1-phosphate + H2O <=> alpha-D-Glucose + Orthophosphate (R00947, EC 3.1.3.10). Catalysed by glucose-1-phosphatase: E3D81_05015.
  alpha-D-Glucose <=> beta-D-Glucose (R01602, EC 5.1.3.3). Catalysed by aldose 1-epimerase: E3D81_02935, E3D81_15455.
  D-Glucono-1,5-lactone <=> D-Gluconic acid. D-Glucono-1,5-lactone + H2O <=> D-Gluconic acid (R01519, EC 3.1.1.17). Catalysed by gluconolactonase: E3D81_14395.
  D-Glucose 1-phosphate <=> alpha-D-Glucose 6-phosphate (R00959, EC 5.4.2.2). Catalysed by phosphoglucomutase: E3D81_16885.
  Butanoyl-CoA <=> Crotonoyl-CoA. Butanoyl-CoA + NAD+ <=> Crotonoyl-CoA + NADH + H+ (R01171, EC 1.3.1.44). Catalysed by enoyl-[acyl-carrier protein] reductase / trans-2-enoyl-CoA reductase (NAD+): E3D81_04690.
  Benzoyl phosphate <=> Benzoate. Benzoyl phosphate + H2O <=> Benzoate + Orthophosphate (R01421, EC 3.6.1.7). Catalysed by acylphosphatase: E3D81_14935.
  D-Glucuronate <=> D-Fructuronate (R01482, EC 5.3.1.12). Catalysed by glucuronate isomerase: uxaC.
  Pyridoxamine <=> Pyridoxal. Pyridoxamine + H2O + Oxygen <=> Pyridoxal + Ammonia + Hydrogen peroxide (R01710, EC 1.4.3.5). Catalysed by pyridoxamine 5'-phosphate oxidase: pdxH (E3D81_13365).
  Pyridoxine <=> Pyridoxal. Pyridoxine + Oxygen <=> Pyridoxal + Hydrogen peroxide (R01711, EC 1.4.3.5). Catalysed by pyridoxamine 5'-phosphate oxidase: pdxH.
  L-Homoserine <=> O-Phospho-L-homoserine. ATP + L-Homoserine <=> ADP + O-Phospho-L-homoserine (R01771, EC 2.7.1.39). Catalysed by homoserine kinase: E3D81_09915.
  O-Phospho-L-homoserine <=> L-Threonine. O-Phospho-L-homoserine + H2O <=> L-Threonine + Orthophosphate (R01466, EC 4.2.3.1). Catalysed by threonine synthase: thrC (E3D81_09920).
  L-Threonine <=> Glycine. L-Threonine <=> Glycine + Acetaldehyde (R00751, EC 4.1.2.48). Catalysed by threonine aldolase: E3D81_12355.
  L-Homoserine <=> L-Aspartate 4-semialdehyde. L-Homoserine + NAD+ <=> L-Aspartate 4-semialdehyde + NADH + H+ (R01773, EC 1.1.1.3). Catalysed by homoserine dehydrogenase: E3D81_06295; bifunctional aspartokinase / homoserine dehydrogenase 1: thrA.
  L-Homoserine <=> L-Aspartate 4-semialdehyde. L-Homoserine + NADP+ <=> L-Aspartate 4-semialdehyde + NADPH + H+ (R01775, EC 1.1.1.3). Catalysed by homoserine dehydrogenase: E3D81_06295; bifunctional aspartokinase / homoserine dehydrogenase 1: thrA.
  L-Homoserine <=> O-Succinyl-L-homoserine. Succinyl-CoA + L-Homoserine <=> CoA + O-Succinyl-L-homoserine (R01777, EC 2.3.1.46). Catalysed by homoserine O-acetyltransferase/O-succinyltransferase: metX (E3D81_06290).
  2,4-Diketo-3-deoxy-L-fuconate <=> (S)-Lactate. 2,4-Diketo-3-deoxy-L-fuconate + H2O <=> (S)-Lactate + Pyruvate (R10691, EC 3.7.1.26). Catalysed by 2,4-didehydro-3-deoxy-L-rhamnonate hydrolase: E3D81_06115.
  epsilon-Caprolactone <=> 6-Hydroxyhexanoic acid. epsilon-Caprolactone + H2O <=> 6-Hydroxyhexanoic acid (R03751, EC 3.1.1.17). Catalysed by gluconolactonase: E3D81_14395.
  LL-2,6-Diaminoheptanedioate <=> meso-2,6-Diaminoheptanedioate (R02735, EC 5.1.1.7). Catalysed by diaminopimelate epimerase: E3D81_01480.
  meso-2,6-Diaminoheptanedioate <=> L-Lysine. meso-2,6-Diaminoheptanedioate <=> L-Lysine + CO2 (R00451, EC 4.1.1.20). Catalysed by diaminopimelate decarboxylase: lysA (E3D81_03465).
  L-Fucose <=> L-Fuculose (R03163, EC 5.3.1.25, 5.3.1.3). Catalysed by L-fucose/D-arabinose isomerase: E3D81_06090.
  2-Carboxy-2,5-dihydro-5-oxofuran-2-acetate <=> 2-Oxo-2,3-dihydrofuran-5-acetate. 2-Carboxy-2,5-dihydro-5-oxofuran-2-acetate <=> 2-Oxo-2,3-dihydrofuran-5-acetate + CO2 (R03470, EC 4.1.1.44). Catalysed by 4-carboxymuconolactone decarboxylase: E3D81_04340, E3D81_05050.
  D-Allose 6-phosphate <=> D-Allulose 6-phosphate (R09030, EC 5.3.1.6). Catalysed by ribose 5-phosphate isomerase B: rpiB.
  3-Hydroxy-3-(4-methylpent-3-en-1-yl)glutaryl-CoA <=> 7-Methyl-3-oxo-6-octenoyl-CoA. 3-Hydroxy-3-(4-methylpent-3-en-1-yl)glutaryl-CoA <=> 7-Methyl-3-oxo-6-octenoyl-CoA + Acetate (R08090, EC 4.1.3.4). Catalysed by hydroxymethylglutaryl-CoA lyase: E3D81_00025.
  7-Methyl-3-oxo-6-octenoyl-CoA <=> 5-Methylhex-4-enoyl-CoA + Acetyl-CoA. 7-Methyl-3-oxo-6-octenoyl-CoA + CoA <=> 5-Methylhex-4-enoyl-CoA + Acetyl-CoA (R08091, EC 2.3.1.16). Catalysed by acetyl-CoA acyltransferase: E3D81_14695.
  (2E)-5-Methylhexa-2,4-dienoyl-CoA <=> 3-Hydroxy-5-methylhex-4-enoyl-CoA. (2E)-5-Methylhexa-2,4-dienoyl-CoA + H2O <=> 3-Hydroxy-5-methylhex-4-enoyl-CoA (R08093, EC 4.2.1.17). Catalysed by 3-hydroxyacyl-CoA dehydrogenase / enoyl-CoA hydratase / 3-hydroxybutyryl-CoA epimerase: E3D81_13870.
  3-Hydroxy-5-methylhex-4-enoyl-CoA <=> 5-Methyl-3-oxo-4-hexenoyl-CoA. 3-Hydroxy-5-methylhex-4-enoyl-CoA + NAD+ <=> 5-Methyl-3-oxo-4-hexenoyl-CoA + NADH + H+ (R08094, EC 1.1.1.35). Catalysed by 3-hydroxyacyl-CoA dehydrogenase / enoyl-CoA hydratase / 3-hydroxybutyryl-CoA epimerase: E3D81_13870.
  5-Methyl-3-oxo-4-hexenoyl-CoA <=> 3-Methylcrotonyl-CoA. 5-Methyl-3-oxo-4-hexenoyl-CoA + CoA <=> 3-Methylcrotonyl-CoA + Acetyl-CoA (R08095, EC 2.3.1.16). Catalysed by acetyl-CoA acyltransferase: E3D81_14695.
  O-Phospho-L-serine <=> 3-Phosphonooxypyruvate. O-Phospho-L-serine + 2-Oxoglutarate <=> 3-Phosphonooxypyruvate + L-Glutamate (R04173, EC 2.6.1.52). Catalysed by phosphoserine aminotransferase: serC (E3D81_03450).
  2,3,4,5-Tetrahydrodipicolinate <=> (2S,4S)-4-Hydroxy-2,3,4,5-tetrahydrodipicolinate. 2,3,4,5-Tetrahydrodipicolinate + NAD+ + H2O <=> (2S,4S)-4-Hydroxy-2,3,4,5-tetrahydrodipicolinate + NADH + H+ (R04198, EC 1.17.1.8). Catalysed by 4-hydroxy-tetrahydrodipicolinate reductase: dapB (E3D81_01410).
  2,3,4,5-Tetrahydrodipicolinate <=> (2S,4S)-4-Hydroxy-2,3,4,5-tetrahydrodipicolinate. 2,3,4,5-Tetrahydrodipicolinate + NADP+ + H2O <=> (2S,4S)-4-Hydroxy-2,3,4,5-tetrahydrodipicolinate + NADPH + H+ (R04199, EC 1.17.1.8). Catalysed by 4-hydroxy-tetrahydrodipicolinate reductase: dapB.
  2,3,4,5-Tetrahydrodipicolinate <=> N-Succinyl-2-L-amino-6-oxoheptanedioate. Succinyl-CoA + 2,3,4,5-Tetrahydrodipicolinate + H2O <=> CoA + N-Succinyl-2-L-amino-6-oxoheptanedioate (R04365, EC 2.3.1.117). Catalysed by 2,3,4,5-tetrahydropyridine-2,6-dicarboxylate N-succinyltransferase: E3D81_08300.
  N-Succinyl-LL-2,6-diaminoheptanedioate <=> N-Succinyl-2-L-amino-6-oxoheptanedioate. N-Succinyl-LL-2,6-diaminoheptanedioate + 2-Oxoglutarate <=> N-Succinyl-2-L-amino-6-oxoheptanedioate + L-Glutamate (R04475, EC 2.6.1.17). Catalysed by acetylornithine/N-succinyldiaminopimelate aminotransferase: E3D81_02615.
  Chloroacetaldehyde <=> Chloroacetic acid. Chloroacetaldehyde + NAD+ + H2O <=> Chloroacetic acid + NADH + H+ (R05286, EC 1.2.1.3). Catalysed by aldehyde dehydrogenase (NAD+): E3D81_00835.
  trans-3-Chloroallyl aldehyde <=> trans-3-Chloroacrylic acid. trans-3-Chloroallyl aldehyde + H2O <=> trans-3-Chloroacrylic acid + 2 H+ (R05237, EC 1.2.1.3). Catalysed by aldehyde dehydrogenase (NAD+): E3D81_00835.
  cis-3-Chloroallyl aldehyde <=> cis-3-Chloroacrylic acid. cis-3-Chloroallyl aldehyde + H2O <=> cis-3-Chloroacrylic acid + 2 H+ (R05238, EC 1.2.1.3). Catalysed by aldehyde dehydrogenase (NAD+): E3D81_00835.
  Benzoylacetyl-CoA <=> Benzoyl-CoA. Benzoylacetyl-CoA + CoA <=> Benzoyl-CoA + Acetyl-CoA (R05506, EC 2.3.1.16). Catalysed by acetyl-CoA acyltransferase: E3D81_14695.
  D-Mannonate <=> 2-Dehydro-3-deoxy-D-gluconate. D-Mannonate <=> 2-Dehydro-3-deoxy-D-gluconate + H2O (R05606, EC 4.2.1.8). Catalysed by mannonate dehydratase: uxuA (E3D81_09355).
  L-Fucono-1,5-lactone <=> L-Fuconate. L-Fucono-1,5-lactone + H2O <=> L-Fuconate (R10689, EC 3.1.1.120). Catalysed by L-fucono-1,5-lactonase: E3D81_06110.
  beta-L-Fucopyranose <=> L-Fucono-1,5-lactone. beta-L-Fucopyranose + NADP+ <=> L-Fucono-1,5-lactone + NADPH + H+ (R13105, EC 1.1.1.435). Catalysed by L-fucose dehydrogenase: E3D81_06105.
  3,24-Dioxocholest-4-en-26-oyl-CoA <=> 3-Oxochol-4-en-24-oyl-CoA. 3,24-Dioxocholest-4-en-26-oyl-CoA + CoA <=> 3-Oxochol-4-en-24-oyl-CoA + Propanoyl-CoA (R13467, EC 2.3.1.16). Catalysed by acetyl-CoA acyltransferase: E3D81_14695.
  3,22-Dioxochol-4-en-24-oyl-CoA <=> 3-Oxopregnene-20-carboxyl-CoA. 3,22-Dioxochol-4-en-24-oyl-CoA + CoA <=> 3-Oxopregnene-20-carboxyl-CoA + Acetyl-CoA (R13471, EC 2.3.1.16). Catalysed by acetyl-CoA acyltransferase: E3D81_14695.
  3-[(3aS,4S,5R,7aS)-5-Hydroxy-7a-methyl-1-oxooctahydro-1H-inden-4-yl]-3-oxopropanoyl-CoA <=> (3aS,4S,5R,7aS)-5-Hydroxy-7a-methyl-1-oxooctahydro-1H-indene-4-carboxyl-CoA + Acetyl-CoA. 3-[(3aS,4S,5R,7aS)-5-Hydroxy-7a-methyl-1-oxooctahydro-1H-inden-4-yl]-3-oxopropanoyl-CoA + CoA <=> (3aS,4S,5R,7aS)-5-Hydroxy-7a-methyl-1-oxooctahydro-1H-indene-4-carboxyl-CoA + Acetyl-CoA (R13479, EC 2.3.1.16). Catalysed by acetyl-CoA acyltransferase: E3D81_14695.
  9-Carboxy-6-methyl-3,7-dioxononanoyl-CoA <=> 7-Carboxy-4-methyl-5-oxoheptanoyl-CoA. 9-Carboxy-6-methyl-3,7-dioxononanoyl-CoA + CoA <=> 7-Carboxy-4-methyl-5-oxoheptanoyl-CoA + Acetyl-CoA (R13483, EC 2.3.1.16). Catalysed by acetyl-CoA acyltransferase: E3D81_14695.

## Other genes on the map
  kduI (E3D81_00635): 5-dehydro-4-deoxy-D-glucuronate isomerase [K01815; EC 5.3.1.17]
  E3D81_00020: enoyl-CoA hydratase/isomerase family protein [K18383; EC 4.1.2.61]
  E3D81_06130: L-rhamnose mutarotase [K29028; EC 5.1.3.29]

## Modules complete in this genome
  Pentose phosphate pathway, non-oxidative phase, fructose-6P => ribose-5P (M00007)
  CAM (Crassulacean acid metabolism), dark (M00168)
  Methylcitrate cycle (M00982)

## Related pathways
  Glycolysis / Gluconeogenesis; Citrate cycle (TCA cycle); Pentose phosphate pathway; Fructose and mannose metabolism; Ascorbate and aldarate metabolism; Purine metabolism; Glycine, serine and threonine metabolism; Lysine biosynthesis; Lysine degradation; Tyrosine metabolism; Phenylalanine metabolism; Benzoate degradation; Inositol phosphate metabolism; Pyruvate metabolism; Chloroalkane and chloroalkene degradation; Aminobenzoate degradation; Glyoxylate and dicarboxylate metabolism; Styrene degradation; Methane metabolism; Carbon fixation by Calvin cycle; Other carbon fixation pathways; Vitamin B6 metabolism; Nicotinate and nicotinamide metabolism; Pinene, camphor and geraniol degradation; Nitrogen metabolism; Sulfur metabolism; Caprolactam degradation
